A KEGG organism pathway
Organism: Sphingobium fuliginis ATCC 27551 (Prokaryotes > Bacteria > Alphaproteobacteria > Sphingobium)
Projected from a reference pathway through KEGG orthologs, so not all of it need apply to this organism.
Only part of this genome's gene assignments is listed here.

Interactions and regulation (reference wiring, genes placed by orthology):
  Key: -> activation, -| inhibition, => induced expression, =| repressed expression, --- binding, -+- dissociation, ..> indirect effect, -/- lost interaction, ... state change.
  FIL70_11025 [crp] => FIL70_09380 [zur]

Genes:
  ribA (FIL70_15560): GTP cyclohydrolase II [K01497; EC 3.5.4.25]
  trpE (FIL70_02720): anthranilate synthase component I [K01657; EC 4.1.3.27]
  FIL70_05430: AMP-binding protein [K01897; EC 6.2.1.3]
  FIL70_10145: long-chain fatty acid--CoA ligase [K01897; EC 6.2.1.3]
  FIL70_15515: long-chain fatty acid--CoA ligase [K01897; EC 6.2.1.3]
  FIL70_22225: AMP-binding protein [K01897; EC 6.2.1.3]
  secA (FIL70_07130): preprotein translocase subunit SecA [K03070; EC 7.4.2.8]
  secB (FIL70_00055): protein-export chaperone SecB [K03071]
  secE (FIL70_00495): preprotein translocase subunit SecE [K03073]
  secY (FIL70_17330): preprotein translocase subunit SecY [K03076]
  ftsY (FIL70_11170): fused signal recognition particle receptor [K03110]
  yajC (FIL70_16955): preprotein translocase subunit YajC [K03210]
  yidC (FIL70_18325): YidC/Oxa1 family membrane protein insertase [K03217]
  trbL (FIL70_08265): type IV secretion system protein TrbL [K07344]
  FIL70_09380: transcriptional repressor [K09823]
  FIL70_11025: Crp/Fnr family transcriptional regulator [K10914]
  FIL70_22515: efflux transporter outer membrane subunit [K18139]
  trbJ (FIL70_08270): type IV secretion system protein TrbJ [K20266]
  trbJ (FIL70_25070): type IV secretion system protein TrbJ [K20266]
  trbB (FIL70_08290): type IV secretion system protein TrbB [K20527; EC 7.4.2.8]
  trbB (FIL70_25010): type IV secretion system protein TrbB [K20527; EC 7.4.2.8]
  trbG (FIL70_08255): type IV secretion system protein TrbG [K20532]
  trbG (FIL70_25055): type IV secretion system protein TrbG [K20532]

Name of this pathway: Quorum sensing - Sphingobium fuliginis ATCC 27551
KEGG pathway sufl02024
Class: Cellular Processes > Cellular community - prokaryotes
